Pathway: Cationic antimicrobial peptide (CAMP) resistance - Xylella fastidiosa subsp. fastidiosa GB514
KEGG pathway xff01503
Organism: Xylella fastidiosa subsp. fastidiosa GB514 (Prokaryotes > Bacteria > other Gammaproteobacteria > Xylella)
The steps and any description are KEGG's general ones. This genome's genes are matched to them by orthology.
Class: Human Diseases > Drug resistance: antimicrobial

Cationic antimicrobial peptides (CAMPs) play an important role in host defense against microbial infection and are key components of the innate immune response. These are found among all classes of life ranging from prokaryotes to humans. In addition to the natural peptides, thousands of synthetic variants have been produced. CAMPs weaken the integrity of the bacterial inner and outer membranes and subsequently kill bacterial cells. On the other hand, bacteria have developed a number of mechanisms against CAMPs. These resistance mechanisms include decreased affinity to CAMPs by substitution of anionic cell surface constituents with cationic molecules; biosynthesis and crosslinking of cell envelope components; external trapping mechanisms that bind or neutralize the CAMPs by direct secretion of proteins, or the release of CAMPs binding molecules from the host cell surface; membrane efflux pumps; and production of peptidases.

Interactions and regulation (reference wiring, genes placed by orthology):
* Key: -> activation, -| inhibition, => induced expression, =| repressed expression, --- binding, -+- dissociation, ..> indirect effect, -/- lost interaction, ... state change.
* C18G peptide -> XFLM_02680 [phoQ]
* XFLM_02680 [phoQ] -> XFLM_02685 [phoP]
* XFLM_09540 [acrA] --- XFLM_09535 [acrB]
* the complex of XFLM_09540 [acrA] + XFLM_09535 [acrB] --- XFLM_04320 [tolC]
* XFLM_07010 [lpxA] -> KDO2-lipid A

Genes:
* XFLM_02680: integral membrane sensor signal transduction histidine kinase [K07637; EC 2.7.13.3]
* XFLM_02685: two component transcriptional regulator [K07660]
* XFLM_02735: sulfatase [K03760; EC 2.7.8.43]
* XFLM_03960: N-acetylmuramoyl-L-alanine amidase [K01448; EC 3.5.1.28]
* XFLM_00510: protease Do [K04771; EC 3.4.21.107]
* XFLM_06475: protease Do [K04771; EC 3.4.21.107]
* XFLM_08865: DSBA oxidoreductase [K03673; EC 1.8.4.15]
* XFLM_08875: DSBA oxidoreductase [K03673; EC 1.8.4.15]
* XFLM_09540: precursor of drug resistance protein [K03585]
* XFLM_09535: hydrophobe/amphiphile efflux-1 (HAE1) family protein [K18138]
* XFLM_04320: TolC family type I secretion outer membrane protein [K12340]
* XFLM_07010: UDP-N-acetylglucosamine acyltransferase [K00677; EC 2.3.1.129]
* XFLM_11490: hypothetical protein [K14205; EC 2.3.2.3]
